superpathway of adenosylcobalamin salvage from cobinamide I in an organism or community that the file does not name
Subsystem of iHsaEC21_CLEAN_with_HMPV_VBOF (MSBIDynamics/HMPV-Host-VBOF), a genome-scale metabolic model of an organism or community that the file does not name. It holds 3 reactions and 7 genes.
The model file names no subsystems; reactions are grouped by the subsystem or pathway that their identifiers have in BiGG, VMH, KEGG or MetaCyc, so a group may be only a fragment of its pathway.

1. RXN-19343 (RXN_45_19343)
   2 [corrinoid adenosyltranferase]-cob(I)inamide + 2 ATP <=> 2 adenosylcobinamide + 2 a + 2 triphosphate  (CCO-CYTOSOL)
   Genes: MMAB

2. RXN-19342 (RXN_45_19342)
   cob(II)inamide + a <=> [corrinoid adenosyltranferase]-cob(II)inamide  (CCO-CYTOSOL)
   Genes: MMAB

3. COBALAMIN5PSYN-RXN (COBALAMIN5PSYN_45_RXN), EC 2.7.8.26
   adenosylcobinamide-GDP + alpha-ribazole 5'-phosphate <=> adenosylcobalamin 5'-phosphate + GMP + H+  (CCO-CYTOSOL)
   Genes: CBWD1 or CBWD2 or CBWD6 or CBWD5 or CBWD7 or CBWD3

Genes: MMAB, CBWD1, CBWD2, CBWD6, CBWD5, CBWD7, CBWD3